Fatty acid oxidation in Escherichia coli ARS4 2123
Subsystem of AGORA2 Escherichia coli ARS4 2123, a genome-scale metabolic model of Escherichia coli ARS4 2123, version 2.01. It holds 21 reactions and 21 genes.

1. acetyl-CoA C-acyltransferase (butanoyl-CoA) (r), EC 2.3.1.16
   Acetyl-CoA + Butanoyl-CoA <=> 3-Oxohexanoyl-CoA + CoA  (cytosol)
   Genes: (ECARS42123_RS03290 or ECARS42123_RS10795 or ECARS42123_RS11360) or (ECARS42123_RS03290 or ECARS42123_RS08155 or WP_000656011.1 or ECARS42123_RS11360 or ECARS42123_RS10795 or WP_000786542.1)
   MetaNetX MNXR343

2. acetyl-CoA C-acyltransferase (hexanoyl-CoA) (r), EC 2.3.1.16
   Acetyl-CoA + Hexanoyl-CoA (n-C6:0CoA) <=> 3-Oxooctanoyl-CoA + CoA  (cytosol)
   Genes: ECARS42123_RS11360 or ECARS42123_RS10795 or ECARS42123_RS03290
   MetaNetX MNXR344

3. acetyl-CoA C-acyltransferase (octanoyl-CoA) (r), EC 2.3.1.16
   Acetyl-CoA + Octanoyl-CoA (n-C8:0CoA) <=> 3-Oxodecanoyl-CoA + CoA  (cytosol)
   Genes: ECARS42123_RS03290 or ECARS42123_RS10795 or ECARS42123_RS11360
   MetaNetX MNXR345

4. acetyl-CoA C-acyltransferase (decanoyl-CoA) (r), EC 2.3.1.16
   Acetyl-CoA + Decanoyl-CoA (n-C10:0CoA) <=> 3-Oxododecanoyl-CoA + CoA  (cytosol)
   Genes: ECARS42123_RS03290 or ECARS42123_RS11360 or ECARS42123_RS10795
   MetaNetX MNXR346

5. acetyl-CoA C-acyltransferase (dodecanoyl-CoA) (r), EC 2.3.1.16
   Acetyl-CoA + Dodecanoyl-CoA (n-C12:0CoA) <=> 3-Oxotetradecanoyl-CoA + CoA  (cytosol)
   Genes: ECARS42123_RS11360 or ECARS42123_RS10795 or ECARS42123_RS03290
   MetaNetX MNXR347

6. acetyl-CoA C-acyltransferase (tetradecanoyl-CoA) (r), EC 2.3.1.16
   Acetyl-CoA + Tetradecanoyl-CoA (n-C14:0CoA) <=> 3-oxopalmitoyl-CoA(4-) + CoA  (cytosol)
   Genes: ECARS42123_RS03290 or ECARS42123_RS11360 or ECARS42123_RS10795
   MetaNetX MNXR348

7. O-Acylcarnitine acylhydrolase
   H2O + O-Acylcarnitine <=> R total + L-Carnitine + H+  (cytosol)
   Genes: WP_000815417.1 or ECARS42123_RS19405

8. crotonobetainyl-CoA: carnitine CoA transferase, EC 2.8.3.21
   L-Carnitine + crotonobetainyl-CoA <=> L-Carnitinyl-CoA + crotonobetaine  (cytosol)
   Genes: ECARS42123_RS22555
   MetaNetX MNXR94174

9. Butyrobetainyl-CoA conversion to crotonobetainyl-CoA
   gamma-butyrobetainyl-CoA + NAD+ <=> crotonobetainyl-CoA + H+ + NADH  (cytosol)

10. Acylcoa Hydrolase, Cis, Cis-11, 14-Eicosadienoyl Coenzyme A
   cis,cis-11,14-eicosadienoyl-CoA + H2O => CoA + Cis,Cis-11,14-Eicosadienoic Acid + H+  (cytosol)
   Genes: ECARS42123_RS21040 or ECARS42123_RS11695 or WP_000419072.1

11. (13Z,16Z)-Docosadi-13,16-enoyl-CoA hydrolase
   (13Z,16Z)-Docosadi-13,16-enoyl-CoA + H2O <=> CoA + 13,16-Docosadienoic acid + 2 H+  (cytosol)
   Genes: WP_000419072.1 or ECARS42123_RS11695 or ECARS42123_RS21040

12. fatty-acyl-ACP hydrolase, EC 3.1.2.21
   H2O + Octanoyl-ACP (n-C8:0ACP) => acyl carrier protein + H+ + octanoate (n-C8:0)  (cytosol)
   Genes: WP_000419072.1 or ECARS42123_RS11695 or ECARS42123_RS21040
   MetaNetX MNXR82687

13. Acetyl Coenzyme A Acp Transacylase, EC 2.3.1.38
   acyl carrier protein + Acetyl-CoA <=> Acetyl-ACP + CoA  (cytosol)
   Genes: ECARS42123_RS16830 and ECARS42123_RS16810
   MetaNetX MNXR35617

14. fatty-acyl-ACP hydrolase
   Decanoyl-ACP (n-C10:0ACP) + H2O <=> acyl carrier protein + caprate + H+  (cytosol)
   Genes: ECARS42123_RS21040 or ECARS42123_RS11695 or WP_000419072.1

15. Malonyl Coenzyme A-Acp Transacylase, EC 2.3.1.85
   acyl carrier protein + Malonyl-CoA <=> CoA + Malonyl-[acyl-carrier protein]  (cytosol)
   Genes: ECARS42123_RS16825
   MetaNetX MNXR35619

16. (3S)-3-Hydroxyacyl-CoA:NAD+ oxidoreductase
   (S)-3-Hydroxyacyl-CoA + NAD+ <=> 3-Oxoacyl-CoA + H+ + NADH  (cytosol)
   Genes: ECARS42123_RS03285 or ECARS42123_RS10800

17. Palmitoyl Coenzyme A Hydrolase, EC 3.1.2.2
   clupanodonyl CoA + H2O => clupanodonic acid + CoA + H+  (cytosol)
   Genes: ECARS42123_RS11695 or WP_000419072.1 or ECARS42123_RS21040

18. Palmitoyl Coenzyme A Hydrolase, EC 3.1.2.2
   11Z,14Z,17Z-Eicosatrienoyl Coenzyme A + H2O => 11,14,17-Eicosatrienoic acid + CoA + H+  (cytosol)
   Genes: ECARS42123_RS21040 or WP_000419072.1 or ECARS42123_RS11695

19. Palmitoyl Coenzyme A Hydrolase, EC 3.1.2.2
   adrenyl coenzyme A + H2O => adrenic acid + CoA + H+  (cytosol)
   Genes: ECARS42123_RS11695 or WP_000419072.1 or ECARS42123_RS21040

20. Palmitoyl-CoA:retinol O-acyltransferase
   O2 + Palmitoyl-CoA (n-C16:0CoA) + All-trans-Retinol => Retinyl Palmitate + CoA + H2O  (cytosol)
   Genes: WP_000583000.1 or ECARS42123_RS11015 or WP_000086709.1

21. (5-Glutamyl)-Peptide:Amino-Acid 5-Glutamyltransferase Arachidonic Acid Metabolism, EC 3.4.19.14
   H2O + leukotriene C4(2-) <=> L-glutamate + Leukotriene D4  (cytosol)
   Genes: WP_000513801.1
   MetaNetX MNXR100134